Lysine Metabolism in an organism or community that the file does not name
Subsystem of H_sapiens_RECON1 (ankueken/SCC), a genome-scale metabolic model of an organism or community that the file does not name. It holds 37 reactions and 16 genes.

1. Delta1-piperideine-2-carboxylate reductase, perixosomal, EC 1.5.1.1, 1.5.1.21
   H+ [compartment x] + NADH [compartment x] + Delta1-Piperideine-2-carboxylate [compartment x] + Enzyme_GPR_812 => Enzyme_GPR_812_complex
   Genes: Empty_grRule_10

2. 1PPDCRp_k1, EC 1.5.1.1, 1.5.1.21
   Enzyme_GPR_812_complex => H+ [compartment x] + NADH [compartment x] + Delta1-Piperideine-2-carboxylate [compartment x] + Enzyme_GPR_812
   Genes: Empty_grRule_10

3. Delta1-piperideine-2-carboxylate reductase, perixosomal, EC 1.5.1.1, 1.5.1.21
   Enzyme_GPR_812_complex => L-Pipecolate [compartment x] + NAD+ [compartment x] + Enzyme_GPR_812
   Genes: Empty_grRule_10

4. L-pipecolate oxidase, peroxisomal, EC 1.5.3.7
   L-Pipecolate [compartment x] + O2 [compartment x] + Enzyme_GPR_487 => Enzyme_GPR_487_complex
   Genes: 51268_AT1

5. LPCOXp_k1, EC 1.5.3.7
   Enzyme_GPR_487_complex => L-Pipecolate [compartment x] + O2 [compartment x] + Enzyme_GPR_487
   Genes: 51268_AT1

6. L-pipecolate oxidase, peroxisomal, EC 1.5.3.7
   Enzyme_GPR_487_complex => H+ [compartment x] + Hydrogen peroxide [compartment x] + 2,3,4,5-Tetrahydropyridine-2-carboxylate [compartment x] + Enzyme_GPR_487
   Genes: 51268_AT1

7. L-2-aminoadipate shuttle (cytosol/mitochondria)
   2-Oxoglutarate [mitochondrion] + L 2 Aminoadipate C6H10NO4 [cytosol] + Enzyme_GPR_781 => Enzyme_GPR_781_complex
   Genes: 89874_AT1

8. 2AMADPTm_k1
   Enzyme_GPR_781_complex => 2-Oxoglutarate [mitochondrion] + L 2 Aminoadipate C6H10NO4 [cytosol] + Enzyme_GPR_781
   Genes: 89874_AT1

9. 2AMADPTm_k2
   2-Oxoglutarate [cytosol] + L 2 Aminoadipate C6H10NO4 [mitochondrion] + Enzyme_GPR_781 => Enzyme_GPR_781_complex
   Genes: 89874_AT1

10. L-2-aminoadipate shuttle (cytosol/mitochondria)
   Enzyme_GPR_781_complex => 2-Oxoglutarate [cytosol] + L 2 Aminoadipate C6H10NO4 [mitochondrion] + Enzyme_GPR_781
   Genes: 89874_AT1

11. AATAi_k1
   2-Oxoglutarate [cytosol] + L 2 Aminoadipate C6H10NO4 [cytosol] + Enzyme_GPR_483 => Enzyme_GPR_483_complex
   Genes: 51166_AT1 or 51166_AT2

12. AATAi_k1
   Enzyme_GPR_483_complex => 2-Oxoglutarate [cytosol] + L 2 Aminoadipate C6H10NO4 [cytosol] + Enzyme_GPR_483
   Genes: 51166_AT1 or 51166_AT2

13. AATAi_k2
   Enzyme_GPR_483_complex => 2 Oxoadipate C6H6O5 [cytosol] + L-Glutamate [cytosol] + Enzyme_GPR_483
   Genes: 51166_AT1 or 51166_AT2

14. Saccharopine dehydrogenase (NADP, L-lysine forming), mitochondrial, EC 1.5.1.8
   NADPH [mitochondrion] + H+ [mitochondrion] + 2-Oxoglutarate [mitochondrion] + L-Lysine [mitochondrion] + Enzyme_GPR_43 => Enzyme_GPR_43_complex
   Genes: 10157_AT1

15. SACCD3m_k1, EC 1.5.1.8
   Enzyme_GPR_43_complex => NADPH [mitochondrion] + H+ [mitochondrion] + 2-Oxoglutarate [mitochondrion] + L-Lysine [mitochondrion] + Enzyme_GPR_43
   Genes: 10157_AT1

16. Saccharopine dehydrogenase (NAD, L-glutamate forming), mitochondrial, EC 1.5.1.10, 1.5.1.9
   H2O [mitochondrion] + NADP+ [mitochondrion] + L Saccharopine C11H19N2O6 [mitochondrion] + Enzyme_GPR_43 => Enzyme_GPR_43_complex
   Genes: 10157_AT1

17. Saccharopine dehydrogenase (NADP, L-lysine forming), mitochondrial, EC 1.5.1.8
   Enzyme_GPR_43_complex => H2O [mitochondrion] + NADP+ [mitochondrion] + L Saccharopine C11H19N2O6 [mitochondrion] + Enzyme_GPR_43
   Genes: 10157_AT1

18. SACCD4m_k1, EC 1.5.1.10, 1.5.1.9
   Enzyme_GPR_43_complex => H2O [mitochondrion] + NADP+ [mitochondrion] + L Saccharopine C11H19N2O6 [mitochondrion] + Enzyme_GPR_43
   Genes: 10157_AT1

19. Saccharopine dehydrogenase (NAD, L-glutamate forming), mitochondrial, EC 1.5.1.10, 1.5.1.9
   Enzyme_GPR_43_complex => NADPH [mitochondrion] + H+ [mitochondrion] + L-Glutamate [mitochondrion] + L 2 Aminoadipate 6 semialdehyde C6H11NO3 [mitochondrion] + Enzyme_GPR_43
   Genes: 10157_AT1

20. L-aminoadipate-semialdehyde dehydrogenase (NADH), mitochondrial, EC 1.2.1.31
   H2O [mitochondrion] + NAD+ [mitochondrion] + L 2 Aminoadipate 6 semialdehyde C6H11NO3 [mitochondrion] + Enzyme_GPR_1455 => Enzyme_GPR_1455_complex
   Genes: Empty_grRule_68

21. AASAD3m_k1, EC 1.2.1.31
   Enzyme_GPR_1455_complex => H2O [mitochondrion] + NAD+ [mitochondrion] + L 2 Aminoadipate 6 semialdehyde C6H11NO3 [mitochondrion] + Enzyme_GPR_1455
   Genes: Empty_grRule_68

22. L-aminoadipate-semialdehyde dehydrogenase (NADH), mitochondrial, EC 1.2.1.31
   Enzyme_GPR_1455_complex => 2 H+ [mitochondrion] + L 2 Aminoadipate C6H10NO4 [mitochondrion] + NADH [mitochondrion] + Enzyme_GPR_1455
   Genes: Empty_grRule_68

23. 2-Oxoadipate:lipoamde 2-oxidoreductase(decarboxylating and acceptor-succinylating) (mitochondria), EC 1.2.1.52, 1.2.4.2, 1.8.1.4
   2 Oxoadipate C6H6O5 [mitochondrion] + CoA [mitochondrion] + NAD+ [mitochondrion] + Enzyme_GPR_23 => Enzyme_GPR_23_complex
   Genes: (4967_AT1 and (1738_AT1 and 8050_AT1) and 1743_AT1) or (4967_AT2 and (1738_AT1 and 8050_AT1) and 1743_AT1)

24. 2OXOADOXm_k1, EC 1.2.1.52, 1.2.4.2, 1.8.1.4
   Enzyme_GPR_23_complex => 2 Oxoadipate C6H6O5 [mitochondrion] + CoA [mitochondrion] + NAD+ [mitochondrion] + Enzyme_GPR_23
   Genes: (4967_AT1 and (1738_AT1 and 8050_AT1) and 1743_AT1) or (4967_AT2 and (1738_AT1 and 8050_AT1) and 1743_AT1)

25. 2-Oxoadipate:lipoamde 2-oxidoreductase(decarboxylating and acceptor-succinylating) (mitochondria), EC 1.2.1.52, 1.2.4.2, 1.8.1.4
   Enzyme_GPR_23_complex => NADH [mitochondrion] + CO2 [mitochondrion] + Glutaryl-CoA [mitochondrion] + Enzyme_GPR_23
   Genes: (4967_AT1 and (1738_AT1 and 8050_AT1) and 1743_AT1) or (4967_AT2 and (1738_AT1 and 8050_AT1) and 1743_AT1)

26. AAPSAS, EC 1.2.1.31, 1.4.1.18
   H2O [cytosol] + H+ [cytosol] + 2,3,4,5-Tetrahydropyridine-2-carboxylate [cytosol] + Enzyme_GPR_1433 => Enzyme_GPR_1433_complex
   Genes: Empty_grRule_66

27. AADSACYCL_k1, EC 1.2.1.31, 1.4.1.18
   Enzyme_GPR_1433_complex => H2O [cytosol] + H+ [cytosol] + 2,3,4,5-Tetrahydropyridine-2-carboxylate [cytosol] + Enzyme_GPR_1433
   Genes: Empty_grRule_66

28. AAPSAS, EC 1.2.1.31, 1.4.1.18
   Enzyme_GPR_1433_complex => L 2 Aminoadipate 6 semialdehyde C6H11NO3 [cytosol] + Enzyme_GPR_1433
   Genes: Empty_grRule_66

29. L-aminoadipate-semialdehyde dehydrogenase (NADH), EC 1.2.1.31
   H2O [cytosol] + NAD+ [cytosol] + L 2 Aminoadipate 6 semialdehyde C6H11NO3 [cytosol] + Enzyme_GPR_1444 => Enzyme_GPR_1444_complex
   Genes: Empty_grRule_67

30. AASAD3_k1, EC 1.2.1.31
   Enzyme_GPR_1444_complex => H2O [cytosol] + NAD+ [cytosol] + L 2 Aminoadipate 6 semialdehyde C6H11NO3 [cytosol] + Enzyme_GPR_1444
   Genes: Empty_grRule_67

31. L-aminoadipate-semialdehyde dehydrogenase (NADH), EC 1.2.1.31
   Enzyme_GPR_1444_complex => 2 H+ [cytosol] + L 2 Aminoadipate C6H10NO4 [cytosol] + NADH [cytosol] + Enzyme_GPR_1444
   Genes: Empty_grRule_67

32. L-lysine oxidase, peroxisomal, EC 1.4.3.14
   O2 [compartment x] + H2O [compartment x] + L-Lysine [compartment x] + Enzyme_GPR_1493 => Enzyme_GPR_1493_complex
   Genes: Empty_grRule_713

33. LYSOXp_k1, EC 1.4.3.14
   Enzyme_GPR_1493_complex => O2 [compartment x] + H2O [compartment x] + L-Lysine [compartment x] + Enzyme_GPR_1493
   Genes: Empty_grRule_713

34. L-lysine oxidase, peroxisomal, EC 1.4.3.14
   Enzyme_GPR_1493_complex => Hydrogen peroxide [compartment x] + Ammonium [compartment x] + 6-Amino-2-oxohexanoate [compartment x] + Enzyme_GPR_1493
   Genes: Empty_grRule_713

35. PPD2CSPp
   6-Amino-2-oxohexanoate [compartment x] + Enzyme_GPR_1619 => Enzyme_GPR_1619_complex
   Genes: Empty_grRule_827

36. PPD2CSPp_k1
   Enzyme_GPR_1619_complex => 6-Amino-2-oxohexanoate [compartment x] + Enzyme_GPR_1619
   Genes: Empty_grRule_827

37. PPD2CSPp
   Enzyme_GPR_1619_complex => Delta1-Piperideine-2-carboxylate [compartment x] + H2O [compartment x] + Enzyme_GPR_1619
   Genes: Empty_grRule_827

Genes: Empty_grRule_10, 89874_AT1, 4967_AT1, 1738_AT1, 8050_AT1, 1743_AT1, 4967_AT2, Empty_grRule_66, Empty_grRule_67, Empty_grRule_68, 51166_AT1, 51166_AT2, 51268_AT1, Empty_grRule_713, Empty_grRule_827, 10157_AT1